Path2Models BMID000000141933: Isoquinoline alkaloid biosynthesis
Organism: Escherichia coli O17:K52:H18 (strain UMN026 / ExPEC)
2 reactions and 3 genes.
The model assigns no subsystems; reactions are grouped by the KEGG pathway of their KEGG reaction, so a group may be only a fragment of its pathway. Arrows are two-way because the pipeline did not curate directions.

reaction | equation | compartment | EC | gene rule | PMID
MNXR32524_i: L-tyrosine:2-oxoglutarate aminotransferase | 2-oxoglutarate + L-tyrosine zwitterion <=> 3-(4-hydroxyphenyl)pyruvate + L-glutamate | intracellular | 2.6.1.1, 2.6.1.5, 2.6.1.57, 2.6.1.9 | ECUMN_1122 or ECUMN_2363 or ECUMN_4588 | -
MNXR14134_i: L-Tyrosine:oxygen oxidoreductase (deaminating) | H(+) + H2O + dioxygen + L-tyrosine zwitterion <=> H(+) + NH4(+) + 3-(4-hydroxyphenyl)pyruvate + hydrogen peroxide | intracellular | 1.4.3.2 | ECUMN_1122 or ECUMN_2363 or ECUMN_4588 | -

Genes: ECUMN_1122, ECUMN_2363, ECUMN_4588